Gut microbiome atlas model msp_0763: Biosynthesis of 12-, 14- and 16-membered macrolides
Organism: Oscillibacter sp. ER4 / Firmicutes bacterium CAG:129 59 24 (metagenomic species pangenome msp_0763)
16 reactions.
The model file names no subsystems; reactions are grouped by the subsystem or pathway that their identifiers have in BiGG, VMH, KEGG or MetaCyc, so a group may be only a fragment of its pathway.

- dTDP-L-oleandrose + Avermectin B2a aglycone <=> dTDP + Avermectin B2a monosaccharide in the cytosol. rxn04345 (EC 2.4.1.-), no gene assigned.
- dTDP-L-oleandrose + Avermectin B2a monosaccharide <=> dTDP + Avermectin B2a in the cytosol. rxn04346 (EC 2.4.1.-), no gene assigned.
- dTDP-L-oleandrose + Avermectin A2a aglycone <=> dTDP + Avermectin A2a monosaccharide in the cytosol. rxn04347 (EC 2.4.1.-), no gene assigned.
- dTDP-L-oleandrose + Avermectin A2a monosaccharide <=> dTDP + Avermectin A2a in the cytosol. rxn04348 (EC 2.4.1.-), no gene assigned.
- dTDP-L-oleandrose + Avermectin B1a aglycone <=> dTDP + Avermectin B1a monosaccharide in the cytosol. rxn04349 (EC 2.4.1.-), no gene assigned.
- dTDP-L-oleandrose + Avermectin B1a monosaccharide <=> dTDP + Avermectin B1a in the cytosol. rxn04350 (EC 2.4.1.-), no gene assigned.
- dTDP-L-oleandrose + Avermectin A1a aglycone <=> dTDP + Avermectin A1a monosaccharide in the cytosol. rxn04351 (EC 2.4.1.-), no gene assigned.
- dTDP-L-oleandrose + Avermectin A1a monosaccharide <=> dTDP + Avermectin A1a in the cytosol. rxn04352 (EC 2.4.1.-), no gene assigned.
- dTDP-L-oleandrose + Avermectin B2b aglycone <=> dTDP + Avermectin B2b monosaccharide in the cytosol. rxn04353 (EC 2.4.1.-), no gene assigned.
- dTDP-L-oleandrose + Avermectin B2b monosaccharide <=> dTDP + Avermectin B2b in the cytosol. rxn04354 (EC 2.4.1.-), no gene assigned.
- dTDP-L-oleandrose + Avermectin A2b aglycone <=> dTDP + Avermectin A2b monosaccharide in the cytosol. rxn04355 (EC 2.4.1.-), no gene assigned.
- dTDP-L-oleandrose + Avermectin A2b monosaccharide <=> dTDP + Avermectin A2b in the cytosol. rxn04356 (EC 2.4.1.-), no gene assigned.
- dTDP-L-oleandrose + Avermectin B1b aglycone <=> dTDP + Avermectin B1b monosaccharide in the cytosol. rxn04357 (EC 2.4.1.-), no gene assigned.
- dTDP-L-oleandrose + Avermectin B1b monosaccharide <=> dTDP + Avermectin B1b in the cytosol. rxn04358 (EC 2.4.1.-), no gene assigned.
- dTDP-L-oleandrose + Avermectin A1b aglycone <=> dTDP + Avermectin A1b monosaccharide in the cytosol. rxn04359 (EC 2.4.1.-), no gene assigned.
- dTDP-L-oleandrose + Avermectin A1b monosaccharide <=> dTDP + Avermectin A1b in the cytosol. rxn04360 (EC 2.4.1.-), no gene assigned.